2104.464 (emmamglass/Bacterial_Pathogens_GENRE_Database): Glutathione metabolism
Organism: Mycoplasmoides pneumoniae
4 reactions and 2 genes.
The model file names no subsystems; reactions are grouped by the subsystem or pathway that their identifiers have in BiGG, VMH, KEGG or MetaCyc, so a group may be only a fragment of its pathway.
Identifiers like cat:CA2559_02575 are KEGG genes, often of other species, which seem to stand in for this genome's matching genes.

1. Glutathione Reductase (Nadph) (rxn32133_c), EC 1.6.4.2, 1.8.1.7
   Oxidized glutathione + NADPH + H+ <=> NADP + 2 GSH  (cytosol)
   Genes: cat:CA2559_02575

2. Glutathione Gamma-Glutamylaminopeptidase (rxn00350_c), EC 2.3.2.2, 3.4.19.13
   H2O + GSH <=> Cys-Gly + L-Glutamate  (cytosol)

3. L-cysteinylglycine dipeptidase (rxn32991_c), EC 3.4.11.1, 3.4.11.2, 3.4.11.23
   Cys-Gly + H2O <=> Glycine + L-Cysteine  (cytosol)
   Genes: mpn:MPN572

4. Cytosol Aminopeptidase (rxn31689_c), EC 3.4.11.1, 3.4.11.2, 3.4.11.23
   R-S-Cysteinylglycine + H2O <=> R-S-Alanine + Glycine  (cytosol)
   Genes: mpn:MPN572

Genes: cat:CA2559_02575, mpn:MPN572